Gut microbiome atlas model msp_0028: Nitrotoluene degradation
Organism: Parabacteroides goldsteinii (metagenomic species pangenome msp_0028)
3 reactions.
The model file names no subsystems; reactions are grouped by the subsystem or pathway that their identifiers have in BiGG, VMH, KEGG or MetaCyc, so a group may be only a fragment of its pathway.

- 2 NADPH + 2 H+ + Trinitrotoluene => H2O + 2 NADP + 4-Hydroxylamino-2,6-dinitrotoluene in the cytosol. rxn07804 (EC 1.-.-.-), no gene assigned.
- 2 NADH + 2 H+ + Trinitrotoluene => H2O + 2 NAD + 4-Hydroxylamino-2,6-dinitrotoluene in the cytosol. rxn07807 (EC 1.-.-.-), no gene assigned.
- 2 NADH + 2 H+ + Trinitrotoluene <=> H2O + 2 NAD + 2-Hydroxylamino-4,6-dinitrotoluene in the cytosol. rxn07832 (EC 1.-.-.-), no gene assigned.